One subsystem of 2702.178 (emmamglass/bacterialvaginosis_interactions), a genome-scale metabolic model of Gardnerella vaginalis: 11 reactions and 6 genes.
The model file names no subsystems; reactions are grouped by the subsystem or pathway that their identifiers have in BiGG, VMH, KEGG or MetaCyc, so a group may be only a fragment of its pathway.
Gene identifiers with a prefix, such as gvh:HMPREF9231_0674, appear to be sequence matches in KEGG and can belong to other species.

1. Acetolactate Synthase, EC 2.2.1.6
   2 Pyruvate + H+ -> ALCTT + CO2  (cytosol)
   Genes: gvh:HMPREF9231_0674

2. CoA:apo-[acyl-carrier-protein] pantetheinephosphotransferase, EC 2.7.8.-, 2.7.8.7
   apo-ACP + CoA <-> Adenosine 3-5-bisphosphate + ACP  (cytosol)
   Genes: gvh:HMPREF9231_0309

3. ATP:pantothenate 4'-phosphotransferase, EC 2.7.1.33, 2.7.1.34
   Pantetheine + ATP <-> Phosphopantetheine + ADP + H+  (cytosol)
   Genes: gvh:HMPREF9231_0649

4. Pantetheine-Phosphate Adenylyltransferase, EC 2.7.7.3
   Phosphopantetheine + ATP -> Dephospho-CoA + PPi  (cytosol)
   Genes: gvh:HMPREF9231_0402

5. Dephospho-Coa Kinase, EC 2.7.1.24
   ATP + Dephospho-CoA -> ADP + CoA + H+  (cytosol)
   Genes: gvh:HMPREF9231_0594

6. ATP:pantothenate 4'-phosphotransferase, EC 2.7.1.33
   N-Pantothenoylcysteine + ATP <-> (R)-4'-Phosphopantothenoyl-L-cysteine + ADP + H+  (cytosol)
   Genes: gvh:HMPREF9231_0649

7. Dehydropantoate Hydroxymethyltransferase, EC 2.1.2.11
   H2O + 3-Methyl-2-oxobutanoate + 5-10-Methylenetetrahydrofolate <-> Tetrahydrofolate + 2-Dehydropantoate  (cytosol)

8. (R)-Pantoate:NADP+ 2-oxidoreductase, EC 1.1.1.169
   Pantoate + NADP <-> 2-Dehydropantoate + NADPH + H+  (cytosol)
   Genes: gvh:HMPREF9231_0081

9. (R)-pantetheine amidohydrolase, EC 3.5.1.92
   H2O + Pantetheine <-> PAN + Cysteamine  (cytosol)

10. ATP:pantothenate 4'-phosphotransferase, EC 2.7.1.33
   PAN + ATP <-> 4-phosphopantothenate + ADP + H+  (cytosol)
   Genes: gvh:HMPREF9231_0649

11. Pantothenate amidohydrolase, EC 3.5.1.22
   H2O + PAN <-> beta-Alanine + Pantoate  (cytosol)

Genes: gvh:HMPREF9231_0402, gvh:HMPREF9231_0081, gvh:HMPREF9231_0674, gvh:HMPREF9231_0594, gvh:HMPREF9231_0309, gvh:HMPREF9231_0649

Subsystem: Pantothenate and CoA biosynthesis